Pathway: Thiamine metabolism - Sphingobium fuliginis ATCC 27551
KEGG pathway sufl00730
Organism: Sphingobium fuliginis ATCC 27551 (Prokaryotes > Bacteria > Alphaproteobacteria > Sphingobium)
Derived from the reference map by orthology, which does not show that the pathway is active here.
Only part of this genome's gene assignments is listed here.
Class: Metabolism > Metabolism of cofactors and vitamins

## Reactions
  1-Deoxy-D-xylulose 5-phosphate + Iminoglycine + Thiocarboxy-[sulfur-carrier protein] => 2-[(2R,5Z)-2-Carboxy-4-methylthiazol-5(2H)-ylidene]ethyl phosphate. 1-Deoxy-D-xylulose 5-phosphate + Iminoglycine + Thiocarboxy-[sulfur-carrier protein] <=> 2-[(2R,5Z)-2-Carboxy-4-methylthiazol-5(2H)-ylidene]ethyl phosphate + Sulfur-carrier protein + 2 H2O (R10247, EC 2.8.1.10). Catalysed by thiazole synthase: thiS (FIL70_17730).
  Aminoimidazole ribotide => 4-Amino-2-methyl-5-(phosphooxymethyl)pyrimidine. Aminoimidazole ribotide + S-Adenosyl-L-methionine <=> 4-Amino-2-methyl-5-(phosphooxymethyl)pyrimidine + 5'-Deoxyadenosine + L-Methionine + Formate + CO (R03472, EC 4.1.99.17). Catalysed by phosphomethylpyrimidine synthase: thiC (FIL70_14580).
  4-Amino-2-methyl-5-(phosphooxymethyl)pyrimidine => 4-Amino-5-hydroxymethyl-2-methylpyrimidine diphosphate. ATP + 4-Amino-2-methyl-5-(phosphooxymethyl)pyrimidine <=> ADP + 4-Amino-5-hydroxymethyl-2-methylpyrimidine diphosphate (R04509, EC 2.7.4.7). Catalysed by hydroxymethylpyrimidine/phosphomethylpyrimidine kinase: thiD (FIL70_00345).
  4-Amino-5-hydroxymethyl-2-methylpyrimidine => 4-Amino-2-methyl-5-(phosphooxymethyl)pyrimidine. ATP + 4-Amino-5-hydroxymethyl-2-methylpyrimidine <=> ADP + 4-Amino-2-methyl-5-(phosphooxymethyl)pyrimidine (R03471, EC 2.7.1.49). Catalysed by hydroxymethylpyrimidine/phosphomethylpyrimidine kinase: thiD.
  Thiamin diphosphate => Thiamin triphosphate. Thiamin diphosphate + ADP <=> Thiamin triphosphate + AMP (R11319, EC 2.7.4.3). Catalysed by adenylate kinase: FIL70_17335.
  D-Glyceraldehyde 3-phosphate + Pyruvate => 1-Deoxy-D-xylulose 5-phosphate. Pyruvate + D-Glyceraldehyde 3-phosphate <=> 1-Deoxy-D-xylulose 5-phosphate + CO2 (R05636, EC 2.2.1.7). Catalysed by 1-deoxy-D-xylulose-5-phosphate synthase: FIL70_09385.
